AGORA2 Lactobacillus casei W56: Alanine and aspartate metabolism
Organism: Lactobacillus casei W56
10 reactions and 13 genes.
Reactions are grouped by the subsystem they have in other AGORA2 strains.

1. L-alanine dehydrogenase (ALAD_L), EC 1.4.1.1
   L-alanine + Water + Nicotinamide adenine dinucleotide -> proton + Nicotinamide adenine dinucleotide - reduced + Ammonium + Pyruvate  (cytoplasm)
   Genes: 1215914.3.2422.peg

2. Alanine Racemase (ALAR), EC 5.1.1.1
   L-alanine <-> D-alanine  (cytoplasm)
   Genes: 1215914.3.2794.peg
   Rhea 20252; KEGG R00401; MetaNetX MNXR95693

3. D-alanine--D-alanine ligase (EC 6.3.2.4) (ALAALA)
   2 D-alanine + ATP -> ADP + D-Alanyl-D-alanine + proton + hydrogenphosphate  (cytoplasm)
   MetaNetX MNXR614

4. N-Acetyl-L-Aspartate Amidohydrolase (NACASPAH), EC 3.5.1.15
   N-acetyl-L-aspartate(2-) + Water -> Acetate + L-aspartate  (cytoplasm)
   Genes: BN194_RS14565
   MetaNetX MNXR101806

5. Argininosuccinate Synthase (ARGSS), EC 6.3.4.5
   L-aspartate + ATP + L-citrulline -> AMP + N(omega)-(L-Arginino)succinate + proton + Diphosphate  (cytoplasm)
   Genes: 1215914.3.3104_23.peg
   Rhea 10935; KEGG R01954; MetaNetX MNXR95949

6. Argininosuccinate Lyase (ARGSL), EC 4.3.2.1
   N(omega)-(L-Arginino)succinate <-> L-arginine + Fumarate  (cytoplasm)
   Genes: 1215914.3.1294_25.peg or 1215914.3.3105_26.peg
   Rhea 24023; KEGG R01086; MetaNetX MNXR95948

7. Asparagine Synthase (Glutamine-Hydrolysing) (ASNS1), EC 6.3.5.4
   L-aspartate + ATP + L-glutamine + Water -> AMP + L-asparagine + L-glutamate + proton + Diphosphate  (cytoplasm)
   Genes: 1215914.3.2407_12.peg
   Rhea 12231; KEGG R00578; MetaNetX MNXR96059

8. L-Asparagine Amidohydrolase / Cyanoamino Acid Metabolism / Nitrogen Metabolism Ec:3.5.1.1 Ec:3.5.1.38 (r0127)
   L-asparagine + Water -> L-aspartate + Ammonium  (cytoplasm)
   Genes: 1215914.3.2505_15.peg
   MetaNetX MNXR81754

9. L-aspartase (ASPT), EC 4.3.1.1
   L-aspartate -> Fumarate + Ammonium  (cytoplasm)
   Genes: BN194_RS15030 or WP_012492197.1
   Rhea 16604; KEGG R00490; MetaNetX MNXR96099

10. Aspartate Transaminase (ASPTA), EC 2.6.1.1
   2-Oxoglutarate + L-aspartate <-> L-glutamate + Oxaloacetate  (cytoplasm)
   Genes: 1215914.3.1737.peg or 1215914.3.306.peg or 1215914.3.308.peg
   Rhea 21827; KEGG R00355; MetaNetX MNXR96079